One subsystem of NT5040 (franciscozorrilla/melanie_screen_GEMs), a genome-scale metabolic model of an organism or community that the file does not name: 75 reactions and 43 genes.
The model file names no subsystems; reactions are grouped by the subsystem or pathway that their identifiers have in BiGG, VMH, KEGG or MetaCyc, so a group may be only a fragment of its pathway.

- AMP + ATP <-> 2 ADP in the cytosol. Adenylate kinase (EC 2.7.4.3), encoded by NZ_DS499533_1_25.
- AMP + GTP <-> ADP + GDP in the cytosol. Adentylate kinase (GTP) (EC 2.7.4.4), encoded by NZ_DS499533_1_25.
- ATP -> CAMP + Diphosphate in the cytosol. Adenylate cyclase (EC 4.6.1.1), no gene assigned.
- CAMP + H2O -> AMP + H+ in the cytosol. 3',5'-cyclic-nucleotide phosphodiesterase (EC 3.1.4.53), encoded by NZ_DS499535_1_26.
- Adenosine + ATP -> ADP + AMP + H+ in the cytosol. Adenosine kinase (EC 2.7.1.74), encoded by NZ_DS499533_1_25.
- ADPribose + H2O -> AMP + 2 H+ + Alpha-D-Ribose 5-phosphate in the cytosol. ADPribose diphosphatase (EC 3.6.1.13), encoded by NZ_DS499533_1_58 or NZ_DS499540_1_36.
- 2 ATP + H+ -> P1,P4-Bis(5'-adenosyl) tetraphosphate + Diphosphate in the cytosol. Ap4A synthetase (EC 2.7.7), encoded by NZ_DS499548_1_83.
- P1,P4-Bis(5'-adenosyl) tetraphosphate + H2O -> 2 ADP + 2 H+ in the cytosol. Ap4A hydrolase (EC 3.6.1.41), encoded by NZ_DS499510_1_77 or NZ_DS499547_1_92.
- ATP + H+ + H2O -> ITP + Ammonium in the cytosol. ATP amine hydrolysis (spontaneous) (EC 3.5.4.18), spontaneous (no gene).
- AMP + ITP <-> ADP + IDP in the cytosol. Adentylate kinase (ITP), encoded by NZ_DS499533_1_25.
- H2O + ITP -> H+ + IDP + Phosphate in the cytosol. Nucleoside-triphosphatase (ITP) (EC 3.6.1.5), encoded by NZ_DS499547_1_80.
- H2O + ITP -> H+ + IMP + Diphosphate in the cytosol. Nucleoside triphosphate pyrophosphorylase (itp) (EC 3.6.1.8), encoded by NZ_DS499547_1_6 or NZ_DS499551_1_16.
- Cytosine + H+ + H2O -> Ammonium + Uracil in the cytosol. Cytosine deaminase (EC 3.5.4.1), encoded by NZ_DS499516_1_164.
- 5,6-dihydrouracil + NAD+ <-> H+ + NADH + Uracil in the cytosol. Dihydrouracil dehydrogenase (NAD) (EC 1.3.1.1), encoded by NZ_DS499546_1_12.
- Deoxyuridine + Phosphate <-> 2-Deoxy-D-ribose 1-phosphate + Uracil in the cytosol. Deoxyuridine phosphorylase (EC 2.4.2.4), encoded by NZ_DS499549_1_29.
- Deoxyadenosine + Phosphate <-> 2-Deoxy-D-ribose 1-phosphate + Adenine in the cytosol. Purine-nucleoside phosphorylase (Deoxyadenosine) (EC 2.4.2.1), encoded by NZ_DS499549_1_29.
- Deoxyinosine + Phosphate <-> 2-Deoxy-D-ribose 1-phosphate + Hypoxanthine in the cytosol. Purine-nucleoside phosphorylase (Deoxyinosine) (EC 2.4.2.4), no gene assigned.
- Phosphate + Thymidine <-> 2-Deoxy-D-ribose 1-phosphate + Thymine in the cytosol. Thymidine phosphorylase (EC 2.4.2.4), no gene assigned.
- Hypoxanthine + 5-Phospho-alpha-D-ribose 1-diphosphate -> IMP + Diphosphate in the cytosol. Hypoxanthine phosphoribosyltransferase (Hypoxanthine) (EC 2.4.2.8), encoded by NZ_DS499551_1_75.
- Adenosine + Phosphate <-> Adenine + Alpha-D-Ribose 1-phosphate in the cytosol. Purine-nucleoside phosphorylase (Adenosine) (EC 2.4.2.1), encoded by NZ_DS499549_1_29.
- Phosphate + Uridine <-> Alpha-D-Ribose 1-phosphate + Uracil in the cytosol. Pyrimidine-nucleoside phosphorylase (uracil) (EC 2.4.2.3), encoded by NZ_DS499516_1_6.
- 5-Phospho-alpha-D-ribose 1-diphosphate + Uracil -> Diphosphate + UMP in the cytosol. Uracil phosphoribosyltransferase (EC 2.4.2.9), encoded by NZ_DS499538_1_27.
- H2O + UMP -> Phosphate + Uridine in the cytosol. 5'-nucleotidase (UMP) (EC 3.1.3.5), encoded by NZ_DS499538_1_40.
- ATP + Uridine -> ADP + H+ + UMP in the cytosol. Uridine kinase  ATPUridine (EC 2.7.1.48), encoded by NZ_DS499549_1_80.
- ATP + UMP <-> ADP + UDP in the cytosol. UMP kinase (EC 2.7.4.4), encoded by NZ_DS499541_1_89 or NZ_DS499549_1_25.
- GTP + Uridine -> GDP + H+ + UMP in the cytosol. Uridine kinase (GTP:Uridine) (EC 2.7.1.48), encoded by NZ_DS499549_1_80.
- Cytidine + GTP -> CMP + GDP + H+ in the cytosol. Cytidine kinase (GTP) (EC 2.7.1.48), encoded by NZ_DS499549_1_80.
- ATP + CMP <-> ADP + CDP in the cytosol. Cytidylate kinase (CMP) (EC 2.7.4.25), encoded by NZ_DS499549_1_25.
- ATP + CDP <-> ADP + CTP in the cytosol. Nucleoside-diphosphate kinase (ATP:CDP) (EC 2.7.4.6), encoded by NZ_DS499533_1_25.
- CTP + H2O -> CDP + H+ + Phosphate in the cytosol. Nucleoside-triphosphatase (CTP) (EC 3.6.1.5), encoded by NZ_DS499547_1_80.
- CDP + Reduced thioredoxin -> DCDP + H2O + Oxidized thioredoxin in the cytosol. Ribonucleoside-diphosphate reductase (CDP) (EC 1.17.4.1), encoded by NZ_DS499551_1_71.
- ATP + DCMP <-> ADP + DCDP in the cytosol. Cytidylate kinase (dCMP) (EC 2.7.4.25), encoded by NZ_DS499549_1_25.
- ATP + DCDP <-> ADP + DCTP in the cytosol. Nucleoside-diphosphate kinase (ATP:dCDP) (EC 2.7.4.6), encoded by NZ_DS499533_1_25.
- DCTP + H2O -> DCMP + H+ + Diphosphate in the cytosol. Nucleoside triphosphate pyrophosphorylase (dctp) (EC 3.6.1.65), encoded by NZ_DS499536_1_7 or NZ_DS499547_1_6.
- CTP + H2O -> CMP + H+ + Diphosphate in the cytosol. Nucleoside triphosphate pyrophosphorylase (ctp) (EC 3.6.1.8), encoded by NZ_DS499536_1_7 or NZ_DS499547_1_6.
- CTP + Reduced thioredoxin -> DCTP + H2O + Oxidized thioredoxin in the cytosol. Ribonucleoside triphosphate reductase  CTP (EC 1.17.4.2), encoded by NZ_DS499516_1_295.
- 2 GTP -> 2 Diphosphate + Cyclic diguanosine monophosphate in the cytosol. Diguanylate cyclase, encoded by NZ_DS499514_1_18 or NZ_DS499530_1_8 or NZ_DS499534_1_2 or NZ_DS499536_1_34 or NZ_DS499538_1_24 or NZ_DS499545_1_37 or NZ_DS499547_1_37 or NZ_DS499548_1_17 or NZ_DS499549_1_45 or NZ_DS499550_1_71.
- GTP + H+ + H2O -> Ammonium + XTP in the cytosol. GTP amine hydrolysis (spontaneous), spontaneous (no gene).
- H2O + XTP -> H+ + Diphosphate + Xanthosine 5'-phosphate in the cytosol. Nucleoside triphosphate pyrophosphorylase (xtp) (EC 3.6.1.66), encoded by NZ_DS499551_1_16.
- Guanine + 5-Phospho-alpha-D-ribose 1-diphosphate -> GMP + Diphosphate in the cytosol. Guanine phosphoribosyltransferase (EC 2.4.2.8), encoded by NZ_DS499551_1_75.
- ATP + GMP <-> ADP + GDP in the cytosol. Guanylate kinase (GMP:ATP) (EC 2.7.4.8), encoded by NZ_DS499516_1_297 or NZ_DS499547_1_89.
- H2O + 5-Phosphoguanylyl(3->5)guanosine -> 2 GMP + H+ in the cytosol. Linear diguanylate phosphodiesterase, no gene assigned.
- ATP + GDP <-> ADP + GTP in the cytosol. Nucleoside-diphosphate kinase (ATP:GDP) (EC 2.7.4.6), encoded by NZ_DS499533_1_25.
- ATP + UDP <-> ADP + UTP in the cytosol. Nucleoside-diphosphate kinase (ATP:UDP) (EC 2.7.4.6), encoded by NZ_DS499533_1_25.
- H2O + UTP -> H+ + Diphosphate + UMP in the cytosol. Nucleoside triphosphate pyrophosphorylase (utp) (EC 3.6.1.8), encoded by NZ_DS499547_1_6.
- Reduced thioredoxin + UTP -> DUTP + H2O + Oxidized thioredoxin in the cytosol. Ribonucleoside triphosphate reductase  UTP (EC 1.17.4.2), encoded by NZ_DS499516_1_295.
- DUTP + H2O -> DUMP + H+ + Diphosphate in the cytosol. DUTP diphosphatase (EC 3.6.1.23), encoded by NZ_DS499516_1_174.
- DUMP + H2O -> Deoxyuridine + Phosphate in the cytosol. 5'-nucleotidase (dUMP) (EC 3.1.3.89), encoded by NZ_DS499538_1_40.
- DUMP + 5,10-Methylenetetrahydrofolate -> 7,8-Dihydrofolate + DTMP in the cytosol. Thymidylate synthase (EC 2.1.1.45), encoded by NZ_DS499549_1_67.
- ATP + DTMP <-> ADP + DTDP in the cytosol. DTMP kinase (EC 2.7.4.9), encoded by NZ_DS499516_1_30.
- ATP + DTDP <-> ADP + DTTP in the cytosol. Nucleoside-diphosphate kinase (ATP:dTDP) (EC 2.7.4.6), encoded by NZ_DS499533_1_25.
- DTTP + H2O -> DTMP + H+ + Diphosphate in the cytosol. Nucleoside triphosphate pyrophosphorylase (dttp) (EC 3.6.1.19), encoded by NZ_DS499547_1_6.
- DTMP + H2O -> Phosphate + Thymidine in the cytosol. 5'-nucleotidase (dTMP) (EC 3.1.3.89), encoded by NZ_DS499538_1_40.
- ATP + DUMP <-> ADP + DUDP in the cytosol. Uridylate kinase (dUMP) (EC 2.7.4.9), encoded by NZ_DS499541_1_89 or NZ_DS499549_1_25.
- ATP + DUDP <-> ADP + DUTP in the cytosol. Nucleoside-diphosphate kinase (ATP:dUDP) (EC 2.7.4.6), encoded by NZ_DS499533_1_25.
- ATP + H+ + Nicotinate D-ribonucleotide <-> Deamino-NAD+ + Diphosphate in the cytosol. Nicotinate-nucleotide adenylyltransferase (EC 2.7.7.18), encoded by NZ_DS499551_1_19.
- GTP + H2O -> GDP + H+ + Phosphate in the cytosol. Nucleoside-triphosphatase (GTP) (EC 3.6.5.6), encoded by NZ_DS499547_1_80.
- GTP + H2O -> GMP + H+ + Diphosphate in the cytosol. Nucleoside triphosphate pyrophosphorylase (gtp) (EC 3.6.1.8), encoded by NZ_DS499531_1_19 or NZ_DS499533_1_58 or NZ_DS499547_1_6.
- ATP + H2O -> AMP + H+ + Diphosphate in the cytosol. Nucleoside triphosphate pyrophosphorylase (atp) (EC 3.6.1.8), encoded by NZ_DS499547_1_6.
- ADP + Reduced thioredoxin -> DADP + H2O + Oxidized thioredoxin in the cytosol. Ribonucleoside-diphosphate reductase (ADP) (EC 1.17.4.1), encoded by NZ_DS499551_1_71.
- ATP + DAMP <-> ADP + DADP in the cytosol. Deoxyadenylate kinase (EC 2.7.4.3), encoded by NZ_DS499516_1_160 or NZ_DS499533_1_25.
- ATP + DADP <-> ADP + DATP in the cytosol. Nucleoside-diphosphate kinase (ATP:dADP) (EC 2.7.4.6), encoded by NZ_DS499533_1_25.
- DATP + H+ + H2O -> DITP + Ammonium in the cytosol. DATP amine hydrolysis (spontaneous), spontaneous (no gene).
- DITP + H2O -> DIMP + H+ + Diphosphate in the cytosol. Nucleoside triphosphate pyrophosphorylase (ditp) (EC 3.6.1.66), encoded by NZ_DS499547_1_6 or NZ_DS499551_1_16.
- DIMP + H2O -> Deoxyinosine + Phosphate in the cytosol. 5'-nucleotidase (dIMP), no gene assigned.
- DATP + H2O -> DAMP + H+ + Diphosphate in the cytosol. Nucleoside triphosphate pyrophosphorylase (datp) (EC 3.6.1.19), encoded by NZ_DS499536_1_7 or NZ_DS499547_1_6.
- GDP + Reduced thioredoxin -> DGDP + H2O + Oxidized thioredoxin in the cytosol. Ribonucleoside-diphosphate reductase (GDP) (EC 1.17.4.1), encoded by NZ_DS499551_1_71.
- ATP + DGMP <-> ADP + DGDP in the cytosol. Deoxyguanylate kinase (dGMP:ATP) (EC 2.7.4.8), encoded by NZ_DS499516_1_297 or NZ_DS499547_1_89.
- ATP + DGDP <-> ADP + DGTP in the cytosol. Nucleoside-diphosphate kinase (ATP:dGDP) (EC 2.7.4.6), encoded by NZ_DS499533_1_25.
- DGTP + H2O -> DGMP + H+ + Diphosphate in the cytosol. Nucleoside triphosphate pyrophosphorylase (dgtp) (EC 3.6.1.19), encoded by NZ_DS499531_1_19 or NZ_DS499533_1_58 or NZ_DS499547_1_6.
- DGTP + H2O -> Deoxyguanosine + Inorganic triphosphate in the cytosol. Nucleoside triphosphate tripolyhydrolase (EC 3.1.5.1), encoded by NZ_DS499516_1_59.
- Reduced thioredoxin + UDP -> DUDP + H2O + Oxidized thioredoxin in the cytosol. Ribonucleoside-diphosphate reductase (UDP) (EC 1.17.4.1), encoded by NZ_DS499551_1_71.
- ATP + Reduced thioredoxin -> DATP + H2O + Oxidized thioredoxin in the cytosol. Ribonucleoside triphosphate reductase  ATP (EC 1.17.4.2), encoded by NZ_DS499516_1_295.
- GTP + Reduced thioredoxin -> DGTP + H2O + Oxidized thioredoxin in the cytosol. Ribonucleoside triphosphate reductase  GTP (EC 1.17.4.2), encoded by NZ_DS499516_1_295.
- 5-Phospho-alpha-D-ribose 1-diphosphate + Xanthine -> Diphosphate + Xanthosine 5'-phosphate in the cytosol. Xanthine phosphoribosyltransferase (EC 2.4.2.8), encoded by NZ_DS499514_1_2.

Subsystem: Nucleotide Salvage Pathway